One subsystem of Model Exported from COBRA Toolbox (emilpaulitz/PCM), a genome-scale metabolic model of an organism or community that the file does not name: 8 reactions and 10 genes.

1. isocitrate hydro-lyase (cis-aconitate-forming), EC 4.2.1.3
   Isocitrate <=> H2O, water + cis-Aconitate  (chloroplast)
   Genes: ATCol_0_2G19020

2. acetyl-CoA:oxaloacetate C-acetyltransferase (thioester-hydrolysing), EC 2.3.3.1, 2.3.3.3, 2.3.3.5, 2.3.3.16
   H2O, water + [FA0705] CoA 2:0 [Acetyl coenzyme A] + Oxaloacetate => CoA + H+, proton + Citrate  (chloroplast)

3. L-glutamate:ferredoxin oxidoreductase (transaminating), EC 1.4.7.1
   alpha-Ketoglutarate, 2-Oxoglutarate + Glutamine + 2 H+, proton + 2 Reduced ferredoxin => 2 Glutamate + 2 Oxidized ferredoxin  (chloroplast)
   Genes: ATCol_0_2G45610 or ATCol_0_5G12860 or ATCol_0_5G51060

4. citrate hydro-lyase (cis-aconitate-forming), EC 4.2.1.3
   Citrate <=> H2O, water + cis-Aconitate  (chloroplast)
   Genes: ATCol_0_2G19020

5. 10-formyltetrahydrofolate amidohydrolase, EC 3.5.1.10
   H2O, water + 10-Formyltetrahydrofolate => Formate + H+, proton + 5,6,7,8-Tetrahydrofolate  (chloroplast)
   Genes: GRMZM2G019437_T03.CDS or GRMZM2G155626_T01.CDS or GRMZM2G019437_T01.CDS or GRMZM2G019437_T02.CDS or GRMZM2G168281_T01.CDS
   Note: Evidence and GPR from Uniprot or BRENDA

6. D-glycerate:NAD+ 2-oxidoreductase, EC 1.1.1.26, 1.1.1.29, 1.1.1.81
   NADH + Hydroxypyruvate => NAD+ + Glycerate  (chloroplast)
   Note: Imported from aragem model, gpr from Uniprot

7. hydrogen-peroxide:hydrogen-peroxide oxidoreductase, EC 1.11.1.21, 1.11.1.6
   2 Hydrogen peroxide => 2 H2O, water + O2, oxygen  (chloroplast)
   Note: Imported from aragem model, gpr from Uniprot

8. D-glycerate:NADP+ 2-oxidoreductase, EC 1.1.1.79, 1.1.1.81
   NADPH + Hydroxypyruvate => NADP+ + Glycerate  (chloroplast)
   Genes: At1g17650
   Note: Imported from aragem model, gpr from Uniprot

Subsystem: Glyoxylate and dicarboxylate metabolism